AGORA2 Escherichia coli DEC15B: Biotin metabolism
Organism: Escherichia coli DEC15B
19 reactions and 12 genes.

- L-alanine + H+ + Pimeloyl-CoA <=> 8-Amino-7-oxononanoate + CO2 + CoA in the cytosol. 8-amino-7-oxononanoate synthase (EC 2.3.1.47), no gene assigned.
- 8-Amino-7-oxononanoate + S-Adenosyl-L-methionine <=> S-Adenosyl-4-methylthio-2-oxobutanoate + 7,8-Diaminononanoate in the cytosol. adenosylmethionine-8-amino-7-oxononanoate transaminase (EC 2.6.1.62), encoded by 868207.3.606.peg.
- ATP + CO2 + 7,8-Diaminononanoate => ADP + Dethiobiotin + 3 H+ + phosphate in the cytosol. dethiobiotin synthase (EC 6.3.3.3), encoded by 868207.3.1750.peg or 868207.3.610.peg.
- S-Adenosyl-L-methionine + Dethiobiotin + Sulfur => Biotin + 5-Deoxyadenosine + H+ + L-methionine in the cytosol. Biotin synthase (EC 2.8.1.6), encoded by 868207.3.607.peg.
- Biotin amide + H2O <=> Biotin + Ammonium in the cytosol. Biotin-amide amidohydrolase, encoded by WP_001295506.1 or BE29_RS03095.
- d-biotin d-sulfoxide + H+ + NADH => Biotin + H2O + NAD+ in the cytosol. Biotin sulfoxide reductase (EC 1.-.-.-), encoded by BE29_RS05690.
- d-biotin d-sulfoxide + H+ + NADPH => Biotin + H2O + NADP+ in the cytosol. Biotin sulfoxide reductase (EC 1.-.-.-), encoded by BE29_RS05690.
- Holocarboxylase (biotin covalent bound to Lys residue of apoC) + ATP + Bicarbonate => ADP + Carboxybiotin-carboxyl-carrier protein + H+ + phosphate in the cytosol. biotin-carboxyl-carrier-protein:carbon-dioxide ligase (ADP-forming), encoded by (BE29_RS02990 and BE29_RS07095 and BE29_RS07100 and unknown gene) or WP_000815510.1.
- Biocytin + H2O => Biotin + L-lysine in the cytosol. Biotinidase (Biotin) (EC 3.5.1.12), encoded by BE29_RS03095 or WP_001295506.1.
- S-Adenosyl-L-methionine + Malonyl-CoA => S-Adenosyl-L-homocysteine + Malonyl-CoA methyl ester in the cytosol. Malonyl-CoA methyltransferase BioC (EC 2.1.1.197), no gene assigned.
- H+ + Malonyl-[acyl-carrier protein] + Malonyl-CoA methyl ester => 3-ketoglutaryl-ACP methyl ester + CO2 + CoA in the cytosol. Malonyl-CoA condensation catalyzed by FabH, no gene assigned.
- 3-ketoglutaryl-ACP methyl ester + H+ + NADPH => 3-hydroxyglutaryl-ACP methyl ester + NADP+ in the cytosol. 3-ketoacyl-ACP-reductase (FabG), no gene assigned.
- 3-hydroxyglutaryl-ACP methyl ester => Enoylglutaryl-ACP methyl ester + H2O in the cytosol. 3-hydroxyacyl-ACP-dehydratase (FabZ), no gene assigned.
- Enoylglutaryl-ACP methyl ester + H+ + NADPH => Glutaryl-ACP methyl ester + NADP+ in the cytosol. Enoyl-ACP-reductase (FabI), no gene assigned.
- Glutaryl-ACP methyl ester + H+ + Malonyl-[acyl-carrier protein] => 3-ketopimeloyl-ACP methyl ester + acyl carrier protein + CO2 in the cytosol. Glutaryl-ACP condensation catalyzed by FabB or FabF, no gene assigned.
- 3-ketopimeloyl-ACP methyl ester + H+ + NADPH => 3-hydroxypimeloyl-ACP methyl ester + NADP+ in the cytosol. 3-ketoacyl-ACP-reductase (FabG), no gene assigned.
- 3-hydroxypimeloyl-ACP methyl ester => Enoylpimeloyl-ACP methyl ester + H2O in the cytosol. 3-hydroxyacyl-ACP-dehydratase (FabZ), no gene assigned.
- Enoylpimeloyl-ACP methyl ester + H+ + NADPH => NADP+ + Pimeloyl-ACP methyl ester in the cytosol. Enoyl-ACP-reductase (FabI), no gene assigned.
- H2O + Pimeloyl-ACP methyl ester => H+ + methanol + Pimeloyl-ACP in the cytosol. Cleavage of ester from pimeloyl-ACP methyl ester (BioH) (EC 3.1.1.85), encoded by 868207.3.3881_4.peg.

Genes: 868207.3.606.peg, WP_001295506.1, BE29_RS03095, BE29_RS05690, BE29_RS02990, BE29_RS07095, BE29_RS07100, WP_000815510.1, 868207.3.607.peg, 868207.3.1750.peg, 868207.3.610.peg, 868207.3.3881_4.peg